One subsystem of EMBL GEMs Acetanaerobacterium elongatum CGMCC 1 5012, a genome-scale metabolic model of Acetanaerobacterium elongatum CGMCC 1 5012: 3 reactions and 1 gene.
The model file names no subsystems; reactions are grouped by the subsystem or pathway that their identifiers have in BiGG, VMH, KEGG or MetaCyc, so a group may be only a fragment of its pathway.

reaction | equation | compartment | EC | gene rule | PMID
Adenylate kinase (d form) | DAMP + DATP <-> 2 DADP | cytosol | - | WP_092638843.1 | -
Adenylate kinase | CMP + CTP <-> 2 CDP | cytosol | - | WP_092638843.1 | -
Adenylate kinase | CTP + DCMP <-> CDP + DCDP | cytosol | - | WP_092638843.1 | -

Subsystem: Nucleotides